Histidine metabolism in Lactobacillus iners
Subsystem of Lactobacillus iners LEAF 2053A-b (Tjmoutinho/Lactobacillus), a genome-scale metabolic model of Lactobacillus iners. It holds 3 reactions and 3 genes.
The model file names no subsystems; reactions are grouped by the subsystem or pathway that their identifiers have in BiGG, VMH, KEGG or MetaCyc, so a group may be only a fragment of its pathway.

1. rxn02942, EC 3.5.2.-
   N-Formimino-L-aspartate <=> H2O + Imidazolone acetate  (cytosol)
   Genes: 879301_._3_._peg_._953

2. N-Formyl-L-aspartate amidohydrolase, EC 3.5.1.15, 3.5.1.8
   H2O + N-Formyl-L-aspartate <=> L-Aspartate + Formate  (cytosol)
   Genes: 879301_._3_._peg_._829

3. 5-Formiminotetrahydrofolate:L-glutamate N-formiminotransferase, EC 2.1.2.5
   L-Glutamate + 5-Formiminotetrahydrofolate <=> Tetrahydrofolate + N-Formimino-L-glutamate  (cytosol)
   Genes: 879301_._3_._peg_._120

Genes: 879301_._3_._peg_._953, 879301_._3_._peg_._829, 879301_._3_._peg_._120